Reactions with no subsystem in an organism or community that the file does not name (part 1 of 2)
Subsystem of iCBI665_updated (TrinhLab/ctherm-gem), a genome-scale metabolic model of an organism or community that the file does not name. It holds 193 reactions and 224 genes.

1. UTP N acetyl alpha D glucosamine 1 phosphate uridylyltransferase (UAGP2UAG_c0)
   UTP + N-Acetyl-D-glucosamine1-phosphate → PPi + UDP-N-acetylglucosamine  (unknownCompartment1)
   Genes: CLO1313_RS01110_CDS_1

2. CustomReaction (GALAS_c0)
   24 UDP-N-acetylglucosamine + d12dg_BS + 24 CDPglycerol → 2400 H+ + 24 UDP + 24 CMP + lipo2-24_BS  (unknownCompartment1)
   Genes: CLO1313_RS10430_CDS_1 or CLO1313_RS10995_CDS_1

3. CustomReaction (BIOMASS_CELLULOSE_c0)
   34.7994 H2O + 34.8421 ATP + 0.0403554 NAD + 0.24295 L-Glutamate + 0.089168 L-Glutamine + 0.0233193 NADP + 0.000522526 NADPH + 0.0116338 AMP + 0.0353912 UTP + 0.0808474 L-Methionine + 0.237769 L-Alanine + 0.000492297 GDP + 0.0235935 GTP + 0.00131711 GMP + 0.221707 L-Aspartate + 0.258278 Glycine + 0.255029 L-Lysine + 0.215131 L-Asparagine + 0.00255649 CMP + 0.000647759 CDP + 0.0239915 CTP + 0.219245 L-Serine + 0.0495062 L-Tryptophan + 0.143001 L-Phenylalanine + 0.149457 L-Tyrosine + 0.0373851 L-Cysteine + 0.137319 L-Arginine + 0.283387 L-Leucine + 0.0151826 dATP + 0.0506301 L-Histidine + 0.244798 L-Valine + 0.158842 L-Proline + 0.208263 L-Threonine + 0.00836405 dGTP + 0.00836405 dCTP + 0.0154466 Phosphatidylglycerol + 0.000398621 Cardiolipin + 0.0151826 TTP + 0.269338 L-Isoleucine + 0.00748744 Glcbeta1->3acyl2Gro + 0.00463364 fe3 + 0.00965328 d12dg_BS + 0.00579994 t12dg_BS + 0.00190009 3-Phosphatidyl-1'-(3'-O-L-lysyl)glycerol + 0.04915 Phosphatidylethanolamine + 0.000597932 lipo1-24_BS + 0.000534152 lipo2-24_BS + 0.00158917 lipo3-24_BS + 0.00128356 lipo4-24_BS + 0.0889985 peptido_BS + 0.00315542 gtca1-45_BS + 0.00364539 gtca2-45_BS + 0.00272424 tcam + 0.00430976 Ca2+ + 0.136837 Mg + 0.949831 K+ → 34.78 Phosphate + 0.16168 PPi + 11.8013 H+ + 34.7929 ADP  (unknownCompartment1)
   Genes: CLO1313_RS07070_CDS_1 or CLO1313_RS14510_CDS_1 or CLO1313_RS03210_CDS_1 or CLO1313_RS09150_CDS_1 or CLO1313_RS09045_CDS_1 or CLO1313_RS02665_CDS_1 or CLO1313_RS11155_CDS_1 or CLO1313_RS09915_CDS_1 or CLO1313_RS11090_CDS_1 or CLO1313_RS08010_CDS_1 or CLO1313_RS15440_CDS_1 or CLO1313_RS08090_CDS_1 or CLO1313_RS07205_CDS_1 or CLO1313_RS04370_CDS_1 or CLO1313_RS13955_CDS_1 or CLO1313_RS07470_CDS_1 or CLO1313_RS02020_CDS_1 or CLO1313_RS07515_CDS_1 or CLO1313_RS03220_CDS_1 or CLO1313_RS09910_CDS_1 or CLO1313_RS02025_CDS_1 or CLO1313_RS08560_CDS_1 or CLO1313_RS08595_CDS_1 or CLO1313_RS09145_CDS_1 or CLO1313_RS10235_CDS_1 or CLO1313_RS12825_CDS_1 or CLO1313_RS09890_CDS_1 or CLO1313_RS04360_CDS_1 or CLO1313_RS13380_CDS_1 or CLO1313_RS09185_CDS_1 or CLO1313_RS02085_CDS_1 or CLO1313_RS08380_CDS_1 or CLO1313_RS08095_CDS_1 or CLO1313_RS07080_CDS_1 or CLO1313_RS01785_CDS_1 or CLO1313_RS00705_CDS_1 or CLO1313_RS00915_CDS_1 or CLO1313_RS01780_CDS_1 or CLO1313_RS02010_CDS_1 or CLO1313_RS02120_CDS_1 or CLO1313_RS02200_CDS_1 or CLO1313_RS03545_CDS_1 or CLO1313_RS06605_CDS_1 or CLO1313_RS06630_CDS_1 or CLO1313_RS07895_CDS_1 or CLO1313_RS08015_CDS_1 or CLO1313_RS09035_CDS_1 or CLO1313_RS09190_CDS_1 or CLO1313_RS09635_CDS_1 or CLO1313_RS09905_CDS_1 or CLO1313_RS09925_CDS_1 or CLO1313_RS10065_CDS_1 or CLO1313_RS10750_CDS_1 or CLO1313_RS11010_CDS_1 or CLO1313_RS11085_CDS_1 or CLO1313_RS11345_CDS_1 or CLO1313_RS12460_CDS_1 or CLO1313_RS13020_CDS_1 or CLO1313_RS13665_CDS_1 or CLO1313_RS14110_CDS_1 or CLO1313_RS14190_CDS_1 or CLO1313_RS14195_CDS_1 or CLO1313_RS14250_CDS_1 or CLO1313_RS14345_CDS_1 or CLO1313_RS14960_CDS_1

4. CustomReaction (BIOMASS_CELLOBIOSE_c0)
   27.7266 H2O + 27.7266 ATP + 0.0403931 NAD + 0.267038 L-Glutamate + 0.0907475 L-Glutamine + 0.0233411 NADP + 0.000523014 NADPH + 0.0116446 AMP + 0.0354243 UTP + 0.0880418 L-Methionine + 0.226982 L-Alanine + 0.000492757 GDP + 0.0236155 GTP + 0.00131834 GMP + 0.203566 L-Aspartate + 0.23869 Glycine + 0.283396 L-Lysine + 0.193377 L-Asparagine + 0.00255888 CMP + 0.000648365 CDP + 0.0240139 CTP + 0.214473 L-Serine + 0.0331727 L-Tryptophan + 0.149325 L-Phenylalanine + 0.149596 L-Tyrosine + 0.041074 L-Cysteine + 0.152834 L-Arginine + 0.304048 L-Leucine + 0.0151968 dATP + 0.0505986 L-Histidine + 0.251075 L-Valine + 0.1239 L-Proline + 0.181494 L-Threonine + 0.00837187 dGTP + 0.00837187 dCTP + 0.015461 Phosphatidylglycerol + 0.000398994 Cardiolipin + 0.0151968 TTP + 0.297231 L-Isoleucine + 0.00749443 Glcbeta1->3acyl2Gro + 0.00463797 fe3 + 0.0096623 d12dg_BS + 0.00580536 t12dg_BS + 0.00190187 3-Phosphatidyl-1'-(3'-O-L-lysyl)glycerol + 0.0491959 Phosphatidylethanolamine + 0.00059849 lipo1-24_BS + 0.000534652 lipo2-24_BS + 0.00159065 lipo3-24_BS + 0.00128476 lipo4-24_BS + 0.0890817 peptido_BS + 0.00315837 gtca1-45_BS + 0.0036488 gtca2-45_BS + 0.00272679 tcam + 0.00431379 Ca2+ + 0.136965 Mg + 0.950719 K+ → 27.7266 Phosphate + 0.161831 PPi + 27.7266 H+ + 27.7266 ADP  (unknownCompartment1)
   Genes: CLO1313_RS07070_CDS_1 or CLO1313_RS14510_CDS_1 or CLO1313_RS03210_CDS_1 or CLO1313_RS09150_CDS_1 or CLO1313_RS09045_CDS_1 or CLO1313_RS02665_CDS_1 or CLO1313_RS11155_CDS_1 or CLO1313_RS09915_CDS_1 or CLO1313_RS11090_CDS_1 or CLO1313_RS08010_CDS_1 or CLO1313_RS15440_CDS_1 or CLO1313_RS08090_CDS_1 or CLO1313_RS07205_CDS_1 or CLO1313_RS04370_CDS_1 or CLO1313_RS13955_CDS_1 or CLO1313_RS07470_CDS_1 or CLO1313_RS02020_CDS_1 or CLO1313_RS07515_CDS_1 or CLO1313_RS03220_CDS_1 or CLO1313_RS09910_CDS_1 or CLO1313_RS02025_CDS_1 or CLO1313_RS08560_CDS_1 or CLO1313_RS08595_CDS_1 or CLO1313_RS09145_CDS_1 or CLO1313_RS10235_CDS_1 or CLO1313_RS12825_CDS_1 or CLO1313_RS09890_CDS_1 or CLO1313_RS04360_CDS_1 or CLO1313_RS13380_CDS_1 or CLO1313_RS09185_CDS_1 or CLO1313_RS02085_CDS_1 or CLO1313_RS08380_CDS_1 or CLO1313_RS08095_CDS_1 or CLO1313_RS07080_CDS_1 or CLO1313_RS01785_CDS_1 or CLO1313_RS00705_CDS_1 or CLO1313_RS00915_CDS_1 or CLO1313_RS01780_CDS_1 or CLO1313_RS02010_CDS_1 or CLO1313_RS02120_CDS_1 or CLO1313_RS02200_CDS_1 or CLO1313_RS03545_CDS_1 or CLO1313_RS06605_CDS_1 or CLO1313_RS06630_CDS_1 or CLO1313_RS07895_CDS_1 or CLO1313_RS08015_CDS_1 or CLO1313_RS09035_CDS_1 or CLO1313_RS09190_CDS_1 or CLO1313_RS09635_CDS_1 or CLO1313_RS09905_CDS_1 or CLO1313_RS09925_CDS_1 or CLO1313_RS10065_CDS_1 or CLO1313_RS10750_CDS_1 or CLO1313_RS11010_CDS_1 or CLO1313_RS11085_CDS_1 or CLO1313_RS11345_CDS_1 or CLO1313_RS12460_CDS_1 or CLO1313_RS13020_CDS_1 or CLO1313_RS13665_CDS_1 or CLO1313_RS14110_CDS_1 or CLO1313_RS14190_CDS_1 or CLO1313_RS14195_CDS_1 or CLO1313_RS14250_CDS_1 or CLO1313_RS14345_CDS_1 or CLO1313_RS14960_CDS_1

5. CustomReaction (BIOMASS_NO_CELLULOSOME_c0)
   32.5218 H2O + 32.5646 ATP + 0.0403973 NAD + 0.269717 L-Glutamate + 0.0909232 L-Glutamine + 0.0233436 NADP + 0.000523068 NADPH + 0.0116458 AMP + 0.035428 UTP + 0.0888421 L-Methionine + 0.225782 L-Alanine + 0.000492808 GDP + 0.023618 GTP + 0.00131848 GMP + 0.201548 L-Aspartate + 0.236511 Glycine + 0.286551 L-Lysine + 0.190957 L-Asparagine + 0.00255914 CMP + 0.000648432 CDP + 0.0240164 CTP + 0.213942 L-Serine + 0.031356 L-Tryptophan + 0.150028 L-Phenylalanine + 0.149612 L-Tyrosine + 0.0414843 L-Cysteine + 0.15456 L-Arginine + 0.306346 L-Leucine + 0.0151983 dATP + 0.0505951 L-Histidine + 0.251773 L-Valine + 0.120013 L-Proline + 0.178517 L-Threonine + 0.00837274 dGTP + 0.00837274 dCTP + 0.0154626 Phosphatidylglycerol + 0.000399035 Cardiolipin + 0.0151983 TTP + 0.300333 L-Isoleucine + 0.00749521 Glcbeta1->3acyl2Gro + 0.00463845 fe3 + 0.0096633 d12dg_BS + 0.00580596 t12dg_BS + 0.00190207 3-Phosphatidyl-1'-(3'-O-L-lysyl)glycerol + 0.049201 Phosphatidylethanolamine + 0.000598553 lipo1-24_BS + 0.000534707 lipo2-24_BS + 0.00159082 lipo3-24_BS + 0.00128489 lipo4-24_BS + 0.0890909 peptido_BS + 0.0031587 gtca1-45_BS + 0.00364918 gtca2-45_BS + 0.00272707 tcam + 0.00431423 Ca2+ + 0.136979 Mg + 0.950817 K+ → 32.5024 Phosphate + 0.161848 PPi + 11.8135 H+ + 32.5154 ADP  (unknownCompartment1)
   Genes: unknown gene

6. Biomass (bio1)
   27.7266 H2O + 27.7266 ATP + 0.0403931 NAD + 0.267038 L-Glutamate + 0.0907475 L-Glutamine + 0.0233411 NADP + 0.000523014 NADPH + 0.0116446 AMP + 0.0354243 UTP + 0.0880418 L-Methionine + 0.226982 L-Alanine + 0.000492757 GDP + 0.0236155 GTP + 0.00131834 GMP + 0.203566 L-Aspartate + 0.23869 Glycine + 0.283396 L-Lysine + 0.193377 L-Asparagine + 0.00255888 CMP + 0.000648365 CDP + 0.0240139 CTP + 0.214473 L-Serine + 0.0331727 L-Tryptophan + 0.149325 L-Phenylalanine + 0.149596 L-Tyrosine + 0.041074 L-Cysteine + 0.152834 L-Arginine + 0.304048 L-Leucine + 0.0151968 dATP + 0.0505986 L-Histidine + 0.251075 L-Valine + 0.1239 L-Proline + 0.181494 L-Threonine + 0.00837187 dGTP + 0.00837187 dCTP + 0.015461 Phosphatidylglycerol + 0.000398994 Cardiolipin + 0.0151968 TTP + 0.297231 L-Isoleucine + 0.00749443 Glcbeta1->3acyl2Gro + 0.00463797 fe3 + 0.0096623 d12dg_BS + 0.00580536 t12dg_BS + 0.00190187 3-Phosphatidyl-1'-(3'-O-L-lysyl)glycerol + 0.0491959 Phosphatidylethanolamine + 0.00059849 lipo1-24_BS + 0.000534652 lipo2-24_BS + 0.00159065 lipo3-24_BS + 0.00128476 lipo4-24_BS + 0.0890817 peptido_BS + 0.00315837 gtca1-45_BS + 0.0036488 gtca2-45_BS + 0.00272679 tcam + 0.00431379 Ca2+ + 0.136965 Mg + 0.950719 K+ → 27.7266 Phosphate + 0.161831 PPi + 27.7266 H+ + 27.7266 ADP + Biomass  (unknownCompartment1)

7. CustomReaction (GLYTAS_c0)
   UDP-N-acetylglucosamine + UDP-N-acetyl-D-mannosamine + 45 CDPglycerol → 46 H+ + UDP + UMP + 45 CMP + gtca1-45_BS  (unknownCompartment1)
   Genes: unknown gene

8. CustomReaction (ATAS_c0)
   45 H2O + 45 ATP + 45 D-Alanine + UDP-N-acetylglucosamine + UDP-N-acetyl-D-mannosamine + 45 CDPglycerol → 45 PPi + 136 H+ + 45 AMP + UDP + UMP + 45 CMP + gtca2-45_BS  (unknownCompartment1)
   Genes: unknown gene

9. CustomReaction (GLUTAS_c0)
   45 H2O + 44 H+ + 45 UDP-glucose + UDP-N-acetylglucosamine + UDP-N-acetyl-D-mannosamine + 45 CDPglycerol → UDP + UMP + 45 CMP + gtca2-45_BS  (unknownCompartment1)
   Genes: unknown gene

10. GTP 8 9 hydrolase (NTPH_c0)
   H2O + GTP → Formamidopyrimidine nucleoside triphosphate  (unknownCompartment1)
   Genes: CLO1313_RS14615_CDS_1

11. formamidopyrimidine nucleoside triphosphate amidohydrolase (FANTPDH_c0)
   H2O + Formamidopyrimidine nucleoside triphosphate → H+ + Formate + 2,5-Diaminopyrimidine nucleoside triphosphate  (unknownCompartment1)
   Genes: CLO1313_RS14615_CDS_1

12. 2 5 Diaminopyrimidine nucleoside triphosphate mutase (APNTPM_c0)
   2,5-Diaminopyrimidine nucleoside triphosphate ⇌ 2,5-Diamino-6-(5'-triphosphoryl-3',4'-trihydroxy-2'-oxopentyl)- amino-4-oxopyrimidine  (unknownCompartment1)
   Genes: CLO1313_RS14615_CDS_1

13. 4 hydroxy 2 oxoglutarate glyoxylate lyase pyruvate forming (HOGL_c0)
   4-Hydroxy-2-oxoglutarate ⇌ Pyruvate + Glyoxalate  (unknownCompartment1)
   Genes: CLO1313_RS07685_CDS_1 or CLO1313_RS08660_CDS_1

14. CustomReaction (PC_c0)
   H2O + CO2 + Pyruvate + ATP → Phosphate + 2 H+ + ADP + Oxaloacetate  (unknownCompartment1)
   Genes: CLO1313_RS07685_CDS_1 or CLO1313_RS08660_CDS_1 or CLO1313_RS08665_CDS_1

15. L Alanine glyoxylate aminotransferase (AGT_c0)
   L-Alanine + Glyoxalate ⇌ Pyruvate + Glycine  (unknownCompartment1)
   Genes: CLO1313_RS09935_CDS_1

16. CustomReaction (POR_c0)
   H+ + Pyruvate + 2 Oxidizedferredoxin + CoA → CO2 + 2 Reducedferredoxin + Acetyl-CoA  (unknownCompartment1)
   Genes: CLO1313_RS00125_CDS_1 or CLO1313_RS01945_CDS_1 or CLO1313_RS03485_CDS_1 or CLO1313_RS00130_CDS_1 or CLO1313_RS01950_CDS_1 or CLO1313_RS00120_CDS_1 or CLO1313_RS01940_CDS_1 or CLO1313_RS00115_CDS_1 or CLO1313_RS01935_CDS_1 or CLO1313_RS06860_CDS_1 or CLO1313_RS06870_CDS_1

17. acetyl adenylate CoA acetyltransferase (ACADCOAT_c0)
   H+ + AMP + Acetyl-CoA ⇌ CoA + Acetyl adenylate  (unknownCompartment1)
   Genes: CLO1313_RS08515_CDS_1

18. ATP acetate adenylyltransferase (ACADT_c0)
   PPi + Acetyl adenylate ⇌ ATP + Acetate  (unknownCompartment1)
   Genes: CLO1313_RS08515_CDS_1

19. acetyl CoA deacetylcephalosporin C O acetyltransferase (DACPAT_c0)
   CoA + Cephalosporin C ⇌ Acetyl-CoA + Deacetylcephalosporin C  (unknownCompartment1)
   Genes: unknown gene

20. CustomReaction (ECH_c0)
   2 Reducedferredoxin → H2 + 2 Oxidizedferredoxin  (unknownCompartment1)
   Genes: CLO1313_RS02885_CDS_1 and CLO1313_RS02890_CDS_1 and CLO1313_RS02895_CDS_1 and CLO1313_RS02900_CDS_1 and CLO1313_RS02905_CDS_1 and CLO1313_RS02910_CDS_1 and CLO1313_RS15535_CDS_1 and CLO1313_RS02915_CDS_1 and CLO1313_RS02920_CDS_1 and CLO1313_RS02925_CDS_1 and CLO1313_RS02930_CDS_1 and CLO1313_RS02935_CDS_1 and (CLO1313_RS09510_CDS_1 or CLO1313_RS09060_CDS_1)

21. CustomReaction (OOR3_c0)
   H+ + 2 Oxidizedferredoxin + 2-Oxoglutarate + CoA → CO2 + 2 Reducedferredoxin + Succinyl-CoA  (unknownCompartment1)
   Genes: CLO1313_RS06865_CDS_1 or CLO1313_RS06855_CDS_1 or CLO1313_RS06870_CDS_1

22. CustomReaction (HMBDPO_c0)
   2 Reducedferredoxin + 2-C-methyl-D-erythritol2-4-cyclodiphosphate → H2O + 2 Oxidizedferredoxin + 1-Hydroxy-2-methyl-2-butenyl 4-diphosphate  (unknownCompartment1)
   Genes: CLO1313_RS06195_CDS_1

23. isopentenyl diphosphate NADP plus oxidoreductase (IPDOR_c0)
   H+ + NADPH + 1-Hydroxy-2-methyl-2-butenyl 4-diphosphate → H2O + NADP + Isopentenyldiphosphate  (unknownCompartment1)
   Genes: CLO1313_RS15600_CDS_1

24. CustomReaction (DMATT_c0)
   DMAPP + Isopentenyldiphosphate → PPi + H+ + Geranylgeranyl diphosphate  (unknownCompartment1)
   Genes: CLO1313_RS07040_CDS_1

25. CustomReaction (GRTT_c0)
   Isopentenyldiphosphate + Geranylgeranyl diphosphate → PPi + H+ + Farnesyldiphosphate  (unknownCompartment1)
   Genes: CLO1313_RS07040_CDS_1

26. CustomReaction (HEPDPS_c0)
   4 Isopentenyldiphosphate + Farnesyldiphosphate → 4 PPi + 4 H+ + all-trans-Heptaprenyl diphosphate  (unknownCompartment1)
   Genes: CLO1313_RS08450_CDS_1 or CLO1313_RS08455_CDS_1

27. CustomReaction (OBFOR_c0)
   H+ + 2 Oxidizedferredoxin + CoA + 2-Oxobutyrate → CO2 + 2 Reducedferredoxin + Propionyl-CoA  (unknownCompartment1)
   Genes: CLO1313_RS00125_CDS_1 or CLO1313_RS01945_CDS_1 or CLO1313_RS00130_CDS_1 or CLO1313_RS01950_CDS_1 or CLO1313_RS00120_CDS_1 or CLO1313_RS00115_CDS_1 or (CLO1313_RS01940_CDS_1 and CLO1313_RS01935_CDS_1)

28. CustomReaction (PCMT_c0)
   12 H+ + 6 NADPH + Propionyl-CoA + 6 D-methylmalonyl-CoA → H2O + 6 CO2 + 6 NADP + 7 CoA + 6doer  (unknownCompartment1)
   Genes: CLO1313_RS10625_CDS_1

29. CustomReaction (PPCOAC_c0)
   H2O + CO2 + ATP + Propionyl-CoA → Phosphate + 2 H+ + ADP + D-methylmalonyl-CoA  (unknownCompartment1)
   Genes: CLO1313_RS07700_CDS_1

30. propanal NAD plus oxidoreductase CoA acylating (PROCOARx_c0)
   H+ + NADH + Propionyl-CoA ⇌ NAD + CoA + Propanal  (unknownCompartment1)
   Genes: CLO1313_RS09095_CDS_1 or CLO1313_RS14795_CDS_1

31. Propane 1 3 diol NAD plus 1 oxidoreductase (ALCD3x_c0)
   H+ + NADH + Propanal → NAD + Optal  (unknownCompartment1)
   Genes: CLO1313_RS09095_CDS_1

32. CustomReaction (EX_ppoh_e_e0)
   Optal →  (unknownCompartment1)
   Genes: unknown gene

33. CustomReaction (ALCD23xi2_c0)
   H+ + NADPH + Propanal → NADP + Optal  (unknownCompartment1)
   Genes: CLO1313_RS09095_CDS_1

34. CustomReaction (PROCOARx2_c0)
   H+ + NADPH + Propionyl-CoA → NADP + CoA + Propanal  (unknownCompartment1)
   Genes: CLO1313_RS09095_CDS_1 or CLO1313_RS14795_CDS_1

35. CustomReaction (RNF_c0)
   2 Reducedferredoxin + NAD ⇌ H+ + 2 Oxidizedferredoxin + NADH  (unknownCompartment1)
   Genes: CLO1313_RS00325_CDS_1 or CLO1313_RS00330_CDS_1 or CLO1313_RS00335_CDS_1 or CLO1313_RS00340_CDS_1 or CLO1313_RS00345_CDS_1 or CLO1313_RS00350_CDS_1

36. CustomReaction (VOR2b_c0)
   H+ + 2 Oxidizedferredoxin + CoA + 3-Methyl-2-oxobutanoate → CO2 + 2 Reducedferredoxin + Isobutyryl-CoA  (unknownCompartment1)
   Genes: CLO1313_RS06860_CDS_1

37. CustomReaction (IBUTCOARx_c0)
   H+ + NADH + Isobutyryl-CoA → NAD + CoA + 2-methylpropanal  (unknownCompartment1)
   Genes: CLO1313_RS09095_CDS_1 or CLO1313_RS14795_CDS_1

38. CustomReaction (IBUTCOARy_c0)
   H+ + NADPH + Isobutyryl-CoA → NADP + CoA + 2-methylpropanal  (unknownCompartment1)
   Genes: CLO1313_RS09095_CDS_1 or CLO1313_RS14795_CDS_1

39. CustomReaction (BIF_c0)
   H+ + 2 Reducedferredoxin + NADH ⇌ 2 H2 + 2 Oxidizedferredoxin + NAD  (unknownCompartment1)
   Genes: CLO1313_RS07925_CDS_1 and CLO1313_RS11095_CDS_1 and CLO1313_RS12830_CDS_1 and CLO1313_RS12830_CDS_1 and CLO1313_RS09060_CDS_1 and CLO1313_RS09065_CDS_1 and CLO1313_RS09070_CDS_1

40. CustomReaction (VOR1b_c0)
   H+ + 2 Oxidizedferredoxin + CoA + 4MOP → CO2 + 2 Reducedferredoxin + Isovaleryl-CoA  (unknownCompartment1)
   Genes: CLO1313_RS06860_CDS_1

41. 3 methylbutanoyl CoA acyl carrier protein transferase (AACPS3MBUT_c0)
   ACP + Isovaleryl-CoA ⇌ CoA + isovaleryl-ACP  (unknownCompartment1)
   Genes: unknown gene

42. CustomReaction (MCACPR_c0)
   NADH + 3mb2cACP ⇌ NAD + isovaleryl-ACP  (unknownCompartment1)
   Genes: unknown gene

43. CustomReaction (BC13FAS_c0)
   7 H+ + 8 NADPH + 4 Malonyl-acyl-carrierprotein- + isovaleryl-ACP ⇌ 3 H2O + 4 CO2 + 8 NADP + 5 ACP + branchc13fa  (unknownCompartment1)
   Genes: unknown gene

44. CustomReaction (MAGS_c0)
   Glycerol-3-phosphate + 0.125 (2E)-Hexadecenoyl-[acp] + 0.051 Decanoyl-ACP + 0.054 Myristoyl-ACP + 0.552 hexadecanoyl-acp + 0.062 Stearoyl-[acyl-carrier protein] + 0.022 branchc13fa + 0.133 branchc17fa ⇌ 8.88178e-16 H2O + 197.845 H+ + 0.844 ACP + 1ag3p_BS  (unknownCompartment1)
   Genes: unknown gene

45. CustomReaction (DAGS_c0)
   199.155 H+ + 0.125 (2E)-Hexadecenoyl-[acp] + 0.051 Decanoyl-ACP + 0.054 Myristoyl-ACP + 0.552 hexadecanoyl-acp + 0.062 Stearoyl-[acyl-carrier protein] + 0.022 branchc13fa + 0.133 branchc17fa + 1ag3p_BS ⇌ 1.33227e-15 H2O + 0.844 ACP + 1,2-diacyl-sn-glycerol 3-phosphate  (unknownCompartment1)
   Genes: unknown gene

46. CustomReaction (DAGP_c0)
   H2O + 1,2-diacyl-sn-glycerol 3-phosphate → Phosphate + H+ + 1,2-Diacyl-sn-glycerol  (unknownCompartment1)
   Genes: unknown gene

47. CustomReaction (UDPG2DGT_c0)
   UDP-glucose + 1,2-Diacyl-sn-glycerol → UDP + Glcbeta1->3acyl2Gro  (unknownCompartment1)
   Genes: CLO1313_RS03770_CDS_1

48. CustomReaction (DAGK_c0)
   ATP + 1,2-Diacyl-sn-glycerol → ADP + 1,2-diacyl-sn-glycerol 3-phosphate  (unknownCompartment1)
   Genes: unknown gene

49. CustomReaction (CDGS_c0)
   CTP + 1,2-diacyl-sn-glycerol 3-phosphate → PPi + H+ + CDP-diacylglycerol  (unknownCompartment1)
   Genes: unknown gene

50. CustomReaction (CDGPT_c0)
   Glycerol-3-phosphate + CDP-diacylglycerol → CMP + Phosphatidylglycerophosphate  (unknownCompartment1)
   Genes: CLO1313_RS06480_CDS_1

51. CustomReaction (PGLP_c0)
   H2O + Phosphatidylglycerophosphate → Phosphate + H+ + Phosphatidylglycerol  (unknownCompartment1)
   Genes: unknown gene

52. CustomReaction (CLS2_c0)
   CDP-diacylglycerol + Phosphatidylglycerol → H+ + CMP + Cardiolipin  (unknownCompartment1)
   Genes: CLO1313_RS04380_CDS_1

53. R07390 (CLS_c0)
   2 Phosphatidylglycerol → Glycerol + Cardiolipin  (unknownCompartment1)
   Genes: CLO1313_RS04380_CDS_1

54. CustomReaction (PGLS_c0)
   ATP + L-Lysine + Phosphatidylglycerol → PPi + 3 H+ + AMP + 3-Phosphatidyl-1'-(3'-O-L-lysyl)glycerol  (unknownCompartment1)
   Genes: unknown gene

55. CustomReaction (CDGSOT_c0)
   L-Serine + CDP-diacylglycerol ⇌ 2 H+ + CMP + ps_BS  (unknownCompartment1)
   Genes: unknown gene

56. CustomReaction (PHSD_c0)
   H+ + ps_BS → CO2 + Phosphatidylethanolamine  (unknownCompartment1)
   Genes: unknown gene

57. CustomReaction (GDAGS_c0)
   2 UDP-glucose + 1,2-Diacyl-sn-glycerol ⇌ 2 UDP + d12dg_BS  (unknownCompartment1)
   Genes: unknown gene

58. CustomReaction (GLAS_c0)
   24 UDP-glucose + d12dg_BS + 24 CDPglycerol → 2400 H+ + 24 UDP + 24 CMP + lipo1-24_BS  (unknownCompartment1)
   Genes: CLO1313_RS10430_CDS_1 or CLO1313_RS10995_CDS_1

59. CustomReaction (ALLAS_c0)
   24 H2O + 24 ATP + 24 D-Alanine + d12dg_BS + 24 CDPglycerol → 24 PPi + 2448 H+ + 24 AMP + 24 CMP + lipo3-24_BS  (unknownCompartment1)
   Genes: CLO1313_RS10430_CDS_1 or CLO1313_RS10995_CDS_1

60. CustomReaction (LAS_c0)
   d12dg_BS + 24 CDPglycerol → 2400 H+ + 24 CMP + lipo4-24_BS  (unknownCompartment1)
   Genes: CLO1313_RS10430_CDS_1 or CLO1313_RS10995_CDS_1

61. CustomReaction (GDAGS2_c0)
   3 UDP-glucose + 1,2-Diacyl-sn-glycerol ⇌ 3 UDP + t12dg_BS  (unknownCompartment1)
   Genes: unknown gene

62. CustomReaction (AACPS3MCR_c0)
   H+ + ACP + Dimethylacryloyl-CoA ⇌ CoA + 3mb2cACP  (unknownCompartment1)
   Genes: unknown gene

63. CustomReaction (BC17FAS_c0)
   11 H+ + 12 NADPH + 6 Malonyl-acyl-carrierprotein- + isovaleryl-ACP ⇌ 5 H2O + 6 CO2 + 12 NADP + 7 ACP + branchc17fa  (unknownCompartment1)
   Genes: unknown gene

64. CustomReaction (FRNDPR2r_c0)
   2 Reducedferredoxin + NADH + 2 NADP ⇌ H+ + 2 Oxidizedferredoxin + NAD + 2 NADPH  (unknownCompartment1)
   Genes: CLO1313_RS09340_CDS_1 or CLO1313_RS09345_CDS_1

65. CustomReaction (VOR3b_c0)
   H+ + 2 Oxidizedferredoxin + CoA + 3MOP → CO2 + 2 Reducedferredoxin + 2-Methylbutyryl-CoA  (unknownCompartment1)
   Genes: CLO1313_RS06860_CDS_1

66. L Aspartate 4 semialdehyde hydro lyase adding pyruvate and cyclizing (ASAHL_c0)
   Pyruvate + L-Aspartate4-semialdehyde → 2 H2O + H+ + Dihydrodipicolinate  (unknownCompartment1)
   Genes: CLO1313_RS06370_CDS_1

67. 2 3 4 5 Tetrahydrodipicolinate NADP plus oxidoreductase (DHDRPy_c0)
   NADP + tetrahydrodipicolinate ⇌ H+ + NADPH + Dihydrodipicolinate  (unknownCompartment1)
   Genes: CLO1313_RS06365_CDS_1 or CLO1313_RS05540_CDS_1

68. 2 Acetolactate pyruvate lyase carboxylating (APL_c0)
   Pyruvate + 2-Hydroxyethyl-ThPP ⇌ ALCTT + TPP  (unknownCompartment1)
   Genes: CLO1313_RS00530_CDS_1 or CLO1313_RS00535_CDS_1 or CLO1313_RS01575_CDS_1

69. CustomReaction (GLYHMT_c0)
   L-Serine + H4MPT ⇌ H2O + Glycine + 5,10-Methylenetetrahydromethanopterin  (unknownCompartment1)
   Genes: CLO1313_RS05865_CDS_1

70. Uridine triphosphate pyrophosphohydrolase (NTTP8_c0)
   H2O + UTP → PPi + 2 H+ + UMP  (unknownCompartment1)
   Genes: CLO1313_RS01245_CDS_1 or CLO1313_RS00435_CDS_1 or CLO1313_RS10355_CDS_1

71. 2R 3S 3 methylmalate NAD plus oxidoreductase (MMOR_c0)
   NAD + D-erythro-3-Methylmalate ⇌ CO2 + NADH + 2-Oxobutyrate  (unknownCompartment1)
   Genes: CLO1313_RS14645_CDS_1

72. CustomReaction (IPDPTA_c0)
   H+ + DMAPP + tRNA ⇌ PPi + 6ipadtrna  (unknownCompartment1)
   Genes: CLO1313_RS07320_CDS_1

73. Nalpha beta alanyl L histidine hydrolase (NHHA_c0)
   H2O + L-Carnosine ⇌ beta-Alanine + L-Histidine  (unknownCompartment1)
   Genes: CLO1313_RS03625_CDS_1

74. UDP glucuronate 5 epimerase (UGE2_c0)
   UDPglucuronate ⇌ UDP-L-iduronate  (unknownCompartment1)
   Genes: CLO1313_RS10115_CDS_1 or CLO1313_RS04570_CDS_1